output_orthofinder_from_UTI89 (PaulineGHG/aucomana): L-glutamate degradation V (via hydroxyglutarate)
Organism: an organism or community that the file does not name
3 reactions and 9 genes.

- butanoyl-CoA + acetate ⇌ butanoate + acetyl-CoA in the cytosol. hypothetical protein YdiF, encoded by (ECIAI1_1491) or (ECIAI1_1747) or (ECIAI1_1490).
- 2 acetyl-CoA ⇌ CoA + acetoacetyl-CoA in the cytosol. acetyl-CoA acetyltransferase, encoded by (ECIAI1_2954 and ECIAI1_1489) or (ECIAI1_4038) or (ECIAI1_2419).
- (S)-3-hydroxybutanoyl-CoA + NAD+ ⇌ acetoacetyl-CoA + NADH + H+ in the cytosol. putative enzyme, encoded by (ECIAI1_2418) or (ECIAI1_4039).